One subsystem of The Consensus Genome-Scale Metabolic Model of Yeast (hongzhonglu/digital_cell_course), a genome-scale metabolic model of Saccharomyces cerevisiae S288C: 3 reactions and 2 genes.

1. soluble fumarate reductase, EC 1.3.1.6
   FADH2 + fumarate ⇌ FAD + H+ + succinate  (cytoplasm)
   Genes: FRD1
   Evidence: PMID 22672422
   KEGG R00408; MetaNetX MNXR99636
   Note: model.S(601,351) curated (PR #222)

2. fumarate reductase (FMN), EC 1.3.1.6
   FMNH2 + fumarate ⇌ FMN + H+ + succinate  (cytoplasm)
   Genes: FRD1
   Evidence: PMID 22672422, 12393208
   KEGG R00408; MetaNetX MNXR129857
   Note: MetaNetX ID curated (PR #220) | alternative MetaNetX ID MNXR99636 (PR #220) | model.S(601,767) curated (PR #222)

3. succinate:NAD+ oxidoreductase, EC 1.3.1.6
   fumarate + H+ + NADH → NAD + succinate  (mitochondrion)
   Genes: OSM1
   KEGG R00402; MetaNetX MNXR106516
   Note: added after new annotation (PR #142) | rxnDirection curated (PR #227)

Subsystem: Cellular response to anaerobic conditions